Pathway: Biosynthesis of secondary metabolites - Subtercola endophyticus (part 1 of 2)
KEGG pathway suba01110
Organism: Subtercola endophyticus (Prokaryotes > Bacteria > Actinomycetota > Subtercola)
The steps and any description are KEGG's general ones. This genome's genes are matched to them by orthology.
Class: Pathway map

Valine/isoleucine biosynthesis, pyruvate => valine / 2-oxobutanoate => isoleucine (module M00019, complete in this genome):
(1) Pyruvate <=> (S)-2-Acetolactate. (S)-2-Acetolactate + CO2 <=> 2 Pyruvate (R00226, EC 2.2.1.6). Catalysed by acetolactate synthase I/II/III large subunit: LQ955_11555; acetolactate synthase I/III small subunit: ilvN (LQ955_11550).
(2) (S)-2-Acetolactate <=> 3-Hydroxy-3-methyl-2-oxobutanoic acid (R05071, EC 1.1.1.86). Catalysed by ketol-acid reductoisomerase: ilvC (LQ955_11545).
(3) 3-Hydroxy-3-methyl-2-oxobutanoic acid <=> (R)-2,3-Dihydroxy-3-methylbutanoate. (R)-2,3-Dihydroxy-3-methylbutanoate + NADP+ <=> 3-Hydroxy-3-methyl-2-oxobutanoic acid + NADPH + H+ (R04440, EC 1.1.1.86). Catalysed by ketol-acid reductoisomerase: ilvC.
  Alternative to steps 2-3: (S)-2-Acetolactate => (R)-2,3-Dihydroxy-3-methylbutanoate. (R)-2,3-Dihydroxy-3-methylbutanoate + NADP+ <=> (S)-2-Acetolactate + NADPH + H+ (R04439, EC 1.1.1.86). Catalysed by ketol-acid reductoisomerase: ilvC.
(4) (R)-2,3-Dihydroxy-3-methylbutanoate <=> 3-Methyl-2-oxobutanoic acid. (R)-2,3-Dihydroxy-3-methylbutanoate <=> 3-Methyl-2-oxobutanoic acid + H2O (R04441, EC 4.2.1.9). Catalysed by dihydroxy-acid dehydratase: ilvD (LQ955_11560).
(5) 3-Methyl-2-oxobutanoic acid <=> L-Valine. L-Valine + 2-Oxoglutarate <=> 3-Methyl-2-oxobutanoic acid + L-Glutamate (R01214, EC 2.6.1.42). Catalysed by branched-chain amino acid aminotransferase: LQ955_11485.
(6) New starting compound: 2-Oxobutanoate <=> (S)-2-Aceto-2-hydroxybutanoate. Pyruvate + 2-Oxobutanoate <=> (S)-2-Aceto-2-hydroxybutanoate + CO2 (R08648, EC 2.2.1.6). Catalysed by acetolactate synthase I/II/III large subunit: LQ955_11555; acetolactate synthase I/III small subunit: ilvN.
(7) (S)-2-Aceto-2-hydroxybutanoate <=> (R)-3-Hydroxy-3-methyl-2-oxopentanoate (R05069, EC 1.1.1.86). Catalysed by ketol-acid reductoisomerase: ilvC.
(8) (R)-3-Hydroxy-3-methyl-2-oxopentanoate <=> (R)-2,3-Dihydroxy-3-methylpentanoate. (R)-2,3-Dihydroxy-3-methylpentanoate + NADP+ <=> (R)-3-Hydroxy-3-methyl-2-oxopentanoate + NADPH + H+ (R05068, EC 1.1.1.86). Catalysed by ketol-acid reductoisomerase: ilvC.
(9) (R)-2,3-Dihydroxy-3-methylpentanoate <=> (S)-3-Methyl-2-oxopentanoic acid. (R)-2,3-Dihydroxy-3-methylpentanoate <=> (S)-3-Methyl-2-oxopentanoic acid + H2O (R05070, EC 4.2.1.9). Catalysed by dihydroxy-acid dehydratase: ilvD.
(10) (S)-3-Methyl-2-oxopentanoic acid <=> L-Isoleucine. L-Isoleucine + 2-Oxoglutarate <=> (S)-3-Methyl-2-oxopentanoic acid + L-Glutamate (R02199, EC 2.6.1.42). Catalysed by branched-chain amino acid aminotransferase: LQ955_11485.

Histidine biosynthesis, PRPP => histidine (module M00026, complete in this genome):
(1) 5-Phospho-alpha-D-ribose 1-diphosphate <=> 1-(5-Phospho-D-ribosyl)-ATP. 1-(5-Phospho-D-ribosyl)-ATP + Diphosphate <=> ATP + 5-Phospho-alpha-D-ribose 1-diphosphate (R01071, EC 2.4.2.17). Catalysed by ATP phosphoribosyltransferase: hisG (LQ955_06025).
(2) 1-(5-Phospho-D-ribosyl)-ATP <=> Phosphoribosyl-AMP. 1-(5-Phospho-D-ribosyl)-ATP + H2O <=> Phosphoribosyl-AMP + Diphosphate (R04035, EC 3.6.1.31). Catalysed by phosphoribosyl-ATP pyrophosphohydrolase: LQ955_06020.
(3) Phosphoribosyl-AMP <=> 5-(5-Phospho-D-ribosylaminoformimino)-1-(5-phosphoribosyl)-imidazole-4-carboxamide. Phosphoribosyl-AMP + H2O <=> 5-(5-Phospho-D-ribosylaminoformimino)-1-(5-phosphoribosyl)-imidazole-4-carboxamide (R04037, EC 3.5.4.19). Catalysed by phosphoribosyl-AMP cyclohydrolase: hisI (LQ955_06035).
(4) 5-(5-Phospho-D-ribosylaminoformimino)-1-(5-phosphoribosyl)-imidazole-4-carboxamide <=> N-(5'-Phospho-D-1'-ribulosylformimino)-5-amino-1-(5''-phospho-D-ribosyl)-4-imidazolecarboxamide (R04640, EC 5.3.1.16). Catalysed by phosphoribosyl isomerase A: priA (LQ955_08275).
(5) N-(5'-Phospho-D-1'-ribulosylformimino)-5-amino-1-(5''-phospho-D-ribosyl)-4-imidazolecarboxamide <=> D-erythro-1-(Imidazol-4-yl)glycerol 3-phosphate. N-(5'-Phospho-D-1'-ribulosylformimino)-5-amino-1-(5''-phospho-D-ribosyl)-4-imidazolecarboxamide + L-Glutamine <=> D-erythro-1-(Imidazol-4-yl)glycerol 3-phosphate + 1-(5'-Phosphoribosyl)-5-amino-4-imidazolecarboxamide + L-Glutamate (R04558, EC 4.3.2.10). Catalysed by imidazole glycerol-phosphate synthase subunit HisF: hisF (LQ955_06030); imidazole glycerol-phosphate synthase subunit HisH: hisH (LQ955_08280).
(6) D-erythro-1-(Imidazol-4-yl)glycerol 3-phosphate <=> 3-(Imidazol-4-yl)-2-oxopropyl phosphate. D-erythro-1-(Imidazol-4-yl)glycerol 3-phosphate <=> 3-(Imidazol-4-yl)-2-oxopropyl phosphate + H2O (R03457, EC 4.2.1.19). Catalysed by imidazoleglycerol-phosphate dehydratase: hisB (LQ955_08285).
(7) 3-(Imidazol-4-yl)-2-oxopropyl phosphate <=> L-Histidinol phosphate. L-Histidinol phosphate + 2-Oxoglutarate <=> 3-(Imidazol-4-yl)-2-oxopropyl phosphate + L-Glutamate (R03243, EC 2.6.1.9). Catalysed by histidinol-phosphate aminotransferase: LQ955_08290, LQ955_16015.
(8) L-Histidinol phosphate <=> L-Histidinol. L-Histidinol phosphate + H2O <=> L-Histidinol + Orthophosphate (R03013, EC 3.1.3.15). Catalysed by histidinol-phosphatase: LQ955_04250.
(9) L-Histidinol <=> L-Histidinal. L-Histidinol + NAD+ <=> L-Histidinal + NADH + H+ (R03012, EC 1.1.1.23). Catalysed by histidinol dehydrogenase: hisD (LQ955_06900).
(10) L-Histidinal <=> L-Histidine. L-Histidinal + H2O + NAD+ <=> L-Histidine + NADH + H+ (R01163, EC 1.1.1.23). Catalysed by histidinol dehydrogenase: hisD.

C5 isoprenoid biosynthesis, non-mevalonate pathway (module M00096, complete in this genome):
(1) D-Glyceraldehyde 3-phosphate + Pyruvate <=> 1-Deoxy-D-xylulose 5-phosphate. Pyruvate + D-Glyceraldehyde 3-phosphate <=> 1-Deoxy-D-xylulose 5-phosphate + CO2 (R05636, EC 2.2.1.7). Catalysed by 1-deoxy-D-xylulose-5-phosphate synthase: dxs (LQ955_05605).
(2) 1-Deoxy-D-xylulose 5-phosphate <=> 2-C-Methyl-D-erythritol 4-phosphate. 2-C-Methyl-D-erythritol 4-phosphate + NADP+ <=> 1-Deoxy-D-xylulose 5-phosphate + NADPH + H+ (R05688, EC 1.1.1.267). Catalysed by 1-deoxy-D-xylulose-5-phosphate reductoisomerase: dxr (LQ955_04685).
(3) 2-C-Methyl-D-erythritol 4-phosphate <=> 4-(Cytidine 5'-diphospho)-2-C-methyl-D-erythritol. 2-C-Methyl-D-erythritol 4-phosphate + CTP <=> 4-(Cytidine 5'-diphospho)-2-C-methyl-D-erythritol + Diphosphate (R05633, EC 2.7.7.60). Catalysed by 2-C-methyl-D-erythritol 4-phosphate cytidylyltransferase / 2-C-methyl-D-erythritol 2,4-cyclodiphosphate synthase: ispD (LQ955_01615).
(4) 4-(Cytidine 5'-diphospho)-2-C-methyl-D-erythritol <=> 2-Phospho-4-(cytidine 5'-diphospho)-2-C-methyl-D-erythritol. 4-(Cytidine 5'-diphospho)-2-C-methyl-D-erythritol + ATP <=> 2-Phospho-4-(cytidine 5'-diphospho)-2-C-methyl-D-erythritol + ADP (R05634, EC 2.7.1.148). Catalysed by 4-diphosphocytidyl-2-C-methyl-D-erythritol kinase: LQ955_02885.
(5) 2-Phospho-4-(cytidine 5'-diphospho)-2-C-methyl-D-erythritol <=> 2-C-Methyl-D-erythritol 2,4-cyclodiphosphate. 2-Phospho-4-(cytidine 5'-diphospho)-2-C-methyl-D-erythritol <=> 2-C-Methyl-D-erythritol 2,4-cyclodiphosphate + CMP (R05637, EC 4.6.1.12). Catalysed by 2-C-methyl-D-erythritol 4-phosphate cytidylyltransferase / 2-C-methyl-D-erythritol 2,4-cyclodiphosphate synthase: ispD.
(6) 2-C-Methyl-D-erythritol 2,4-cyclodiphosphate <=> 1-Hydroxy-2-methyl-2-butenyl 4-diphosphate. 2-C-Methyl-D-erythritol 2,4-cyclodiphosphate + 2 Reduced ferredoxin <=> 1-Hydroxy-2-methyl-2-butenyl 4-diphosphate + H2O + 2 Oxidized ferredoxin (R08689, EC 1.17.7.1). Catalysed by (E)-4-hydroxy-3-methylbut-2-enyl-diphosphate synthase: ispG (LQ955_04710). Alternatively: 1-Hydroxy-2-methyl-2-butenyl 4-diphosphate + H2O + Oxidized flavodoxin <=> 2-C-Methyl-D-erythritol 2,4-cyclodiphosphate + Reduced flavodoxin (R10859, EC 1.17.7.3). Catalysed by (E)-4-hydroxy-3-methylbut-2-enyl-diphosphate synthase: ispG.
(7) 1-Hydroxy-2-methyl-2-butenyl 4-diphosphate <=> Isopentenyl diphosphate. 1-Hydroxy-2-methyl-2-butenyl 4-diphosphate + 2 Reduced ferredoxin + 2 H+ <=> Isopentenyl diphosphate + 2 Oxidized ferredoxin + H2O (R05884, EC 1.17.7.4). Catalysed by 4-hydroxy-3-methylbut-2-en-1-yl diphosphate reductase: LQ955_03515.
(8) Isopentenyl diphosphate <=> Dimethylallyl diphosphate (R01123, EC 5.3.3.2). Catalysed by isopentenyl-diphosphate Delta-isomerase: idi (LQ955_14610).

Riboflavin biosynthesis, plants and bacteria, GTP => riboflavin/FMN/FAD (module M00125, complete in this genome):
(1) GTP <=> 2,5-Diamino-6-(5-phospho-D-ribosylamino)pyrimidin-4(3H)-one. GTP + 4 H2O <=> Formate + 2,5-Diamino-6-(5-phospho-D-ribosylamino)pyrimidin-4(3H)-one + 2 Orthophosphate (R00425, EC 3.5.4.25). Catalysed by 3,4-dihydroxy 2-butanone 4-phosphate synthase / GTP cyclohydrolase II: ribA (LQ955_12175).
(2) 2,5-Diamino-6-(5-phospho-D-ribosylamino)pyrimidin-4(3H)-one <=> 5-Amino-6-(5'-phosphoribosylamino)uracil. 2,5-Diamino-6-(5-phospho-D-ribosylamino)pyrimidin-4(3H)-one + H2O <=> 5-Amino-6-(5'-phosphoribosylamino)uracil + Ammonia (R03459, EC 3.5.4.26). Catalysed by diaminohydroxyphosphoribosylaminopyrimidine deaminase / 5-amino-6-(5-phosphoribosylamino)uracil reductase: ribD (LQ955_12165).
(3) 5-Amino-6-(5'-phosphoribosylamino)uracil <=> 5-Amino-6-(5'-phospho-D-ribitylamino)uracil. 5-Amino-6-(5'-phospho-D-ribitylamino)uracil + NADP+ <=> 5-Amino-6-(5'-phosphoribosylamino)uracil + NADPH + H+ (R03458, EC 1.1.1.193). Catalysed by diaminohydroxyphosphoribosylaminopyrimidine deaminase / 5-amino-6-(5-phosphoribosylamino)uracil reductase: ribD.
(4) 5-Amino-6-(5'-phospho-D-ribitylamino)uracil <=> 5-Amino-6-(1-D-ribitylamino)uracil. Reaction R07280. No gene is listed for this step.
(5) New starting compound: D-Ribulose 5-phosphate <=> L-3,4-Dihydroxybutan-2-one 4-phosphate. D-Ribulose 5-phosphate <=> L-3,4-Dihydroxybutan-2-one 4-phosphate + Formate (R07281, EC 4.1.99.12). Catalysed by 3,4-dihydroxy 2-butanone 4-phosphate synthase / GTP cyclohydrolase II: ribA.
(6) 5-Amino-6-(1-D-ribitylamino)uracil + L-3,4-Dihydroxybutan-2-one 4-phosphate <=> 6,7-Dimethyl-8-(D-ribityl)lumazine. 5-Amino-6-(1-D-ribitylamino)uracil + L-3,4-Dihydroxybutan-2-one 4-phosphate <=> 6,7-Dimethyl-8-(D-ribityl)lumazine + 2 H2O + Orthophosphate (R04457, EC 2.5.1.78). Catalysed by 6,7-dimethyl-8-ribityllumazine synthase: ribH (LQ955_12180).
(7) 6,7-Dimethyl-8-(D-ribityl)lumazine <=> Riboflavin. 2 6,7-Dimethyl-8-(D-ribityl)lumazine <=> Riboflavin + 5-Amino-6-(1-D-ribitylamino)uracil (R00066, EC 2.5.1.9). Catalysed by riboflavin synthase: LQ955_12170.
(8) Riboflavin <=> FMN. ATP + Riboflavin <=> ADP + FMN (R00549, EC 2.7.1.26). Catalysed by riboflavin kinase / FMN adenylyltransferase: LQ955_04810.
(9) FMN <=> FAD. ATP + FMN <=> Diphosphate + FAD (R00161, EC 2.7.7.2). Catalysed by riboflavin kinase / FMN adenylyltransferase: LQ955_04810.

Threonine biosynthesis, aspartate => homoserine => threonine (module M00018, complete in this genome):
(1) L-Aspartate <=> 4-Phospho-L-aspartate. ATP + L-Aspartate <=> ADP + 4-Phospho-L-aspartate (R00480, EC 2.7.2.4). Catalysed by aspartate kinase: LQ955_12730.
(2) 4-Phospho-L-aspartate <=> L-Aspartate 4-semialdehyde. L-Aspartate 4-semialdehyde + Orthophosphate + NADP+ <=> 4-Phospho-L-aspartate + NADPH + H+ (R02291, EC 1.2.1.11). Catalysed by aspartate-semialdehyde dehydrogenase: LQ955_12720.
(3) L-Aspartate 4-semialdehyde <=> L-Homoserine. L-Homoserine + NAD+ <=> L-Aspartate 4-semialdehyde + NADH + H+ (R01773, EC 1.1.1.3). Catalysed by homoserine dehydrogenase: LQ955_04500. Alternatively: L-Homoserine + NADP+ <=> L-Aspartate 4-semialdehyde + NADPH + H+ (R01775, EC 1.1.1.3). Catalysed by homoserine dehydrogenase: LQ955_04500.
(4) L-Homoserine <=> O-Phospho-L-homoserine. ATP + L-Homoserine <=> ADP + O-Phospho-L-homoserine (R01771, EC 2.7.1.39). Catalysed by homoserine kinase: thrB (LQ955_04510).
(5) O-Phospho-L-homoserine <=> L-Threonine. O-Phospho-L-homoserine + H2O <=> L-Threonine + Orthophosphate (R01466, EC 4.2.3.1). Catalysed by threonine synthase: thrC (LQ955_04505).

Ornithine-ammonia cycle (module M00978, complete in this genome):
(1) Ammonia <=> L-Glutamine. ATP + L-Glutamate + Ammonia <=> ADP + Orthophosphate + L-Glutamine (R00253, EC 6.3.1.2). Catalysed by glutamine synthetase: LQ955_05435, glnA (LQ955_05465), LQ955_05470, LQ955_16930.
(2) L-Glutamine <=> Carbamoyl phosphate. 2 ATP + L-Glutamine + HCO3- + H2O <=> 2 ADP + Orthophosphate + L-Glutamate + Carbamoyl phosphate (R00575, EC 6.3.5.5). Catalysed by carbamoyl-phosphate synthase large subunit: carB (LQ955_05965); carbamoyl-phosphate synthase small subunit: carA (LQ955_05960).
(3) Carbamoyl phosphate <=> L-Citrulline. Carbamoyl phosphate + L-Ornithine <=> Orthophosphate + L-Citrulline (R01398, EC 2.1.3.3). Catalysed by ornithine carbamoyltransferase: argF (LQ955_08210).
(4) L-Citrulline <=> N-(L-Arginino)succinate. ATP + L-Citrulline + L-Aspartate <=> AMP + Diphosphate + N-(L-Arginino)succinate (R01954, EC 6.3.4.5). Catalysed by argininosuccinate synthase: argG (LQ955_08115).
(5) N-(L-Arginino)succinate <=> L-Arginine. N-(L-Arginino)succinate <=> Fumarate + L-Arginine (R01086, EC 4.3.2.1). Catalysed by argininosuccinate lyase: argH (LQ955_08205).
(6) L-Arginine <=> CO2 + Ammonia. L-Arginine + 2 H2O <=> L-Ornithine + CO2 + 2 Ammonia (R13308, EC 3.5.3.27). Catalysed by arginine dihydrolase: LQ955_15735.

Leucine biosynthesis, 2-oxoisovalerate => 2-oxoisocaproate (module M00432, complete in this genome):
(1) 3-Methyl-2-oxobutanoic acid + Acetyl-CoA <=> alpha-Isopropylmalate. alpha-Isopropylmalate + CoA <=> Acetyl-CoA + 3-Methyl-2-oxobutanoic acid + H2O (R01213, EC 2.3.3.13). Catalysed by 2-isopropylmalate synthase: leuA (LQ955_05115).
(2) alpha-Isopropylmalate <=> (2R,3S)-3-Isopropylmalate. alpha-Isopropylmalate <=> 2-Isopropylmaleate + H2O (R03968, EC 4.2.1.33). Catalysed by 3-isopropylmalate/(R)-2-methylmalate dehydratase large subunit: leuC (LQ955_10250); 3-isopropylmalate/(R)-2-methylmalate dehydratase small subunit: leuD (LQ955_10245). Then: (2R,3S)-3-Isopropylmalate <=> 2-Isopropylmaleate + H2O (R04001, EC 4.2.1.33). Catalysed by 3-isopropylmalate/(R)-2-methylmalate dehydratase large subunit: leuC; 3-isopropylmalate/(R)-2-methylmalate dehydratase small subunit: leuD.
(3) (2R,3S)-3-Isopropylmalate => 4-Methyl-2-oxopentanoate. (2R,3S)-3-Isopropylmalate + NAD+ <=> (2S)-2-Isopropyl-3-oxosuccinate + NADH + H+ (R04426, EC 1.1.1.85). Catalysed by 3-isopropylmalate dehydrogenase: LQ955_11490. Then: 4-Methyl-2-oxopentanoate + CO2 <=> (2S)-2-Isopropyl-3-oxosuccinate (R01652). Non-enzymatic.

dTDP-L-Rha biosynthesis, Glc-1P => dTDP-L-Rha (module M00793, complete in this genome):
(1) D-Glucose 1-phosphate <=> dTDP-glucose. dTTP + D-Glucose 1-phosphate <=> Diphosphate + dTDP-glucose (R02328, EC 2.7.7.24). Catalysed by glucose-1-phosphate thymidylyltransferase: rfbA (LQ955_12490).
(2) dTDP-glucose <=> dTDP-4-oxo-6-deoxy-D-glucose. dTDP-glucose <=> dTDP-4-oxo-6-deoxy-D-glucose + H2O (R06513, EC 4.2.1.46). Catalysed by dTDP-glucose 4,6-dehydratase: LQ955_11920, rfbB (LQ955_12485).
(3) dTDP-4-oxo-6-deoxy-D-glucose <=> dTDP-4-dehydro-beta-L-rhamnose (R06514, EC 5.1.3.13). Catalysed by dTDP-4-dehydrorhamnose 3,5-epimerase/reductase: LQ955_12480.
(4) dTDP-4-dehydro-beta-L-rhamnose <=> dTDP-L-rhamnose. dTDP-L-rhamnose + NADP+ <=> dTDP-4-dehydro-beta-L-rhamnose + NADPH + H+ (R02777, EC 1.1.1.133). Catalysed by dTDP-4-dehydrorhamnose 3,5-epimerase/reductase: LQ955_12480.

C10-C20 isoprenoid biosynthesis, bacteria (module M00364, complete in this genome):
(1) Dimethylallyl diphosphate + Isopentenyl diphosphate <=> Geranyl diphosphate. Dimethylallyl diphosphate + Isopentenyl diphosphate <=> Diphosphate + Geranyl diphosphate (R01658, EC 2.5.1.1). Catalysed by geranylgeranyl diphosphate synthase, type I: LQ955_07010; geranylgeranyl diphosphate synthase, type II: LQ955_14605.
(2) Geranyl diphosphate + Isopentenyl diphosphate <=> trans,trans-Farnesyl diphosphate. Geranyl diphosphate + Isopentenyl diphosphate <=> Diphosphate + trans,trans-Farnesyl diphosphate (R02003, EC 2.5.1.10). Catalysed by geranylgeranyl diphosphate synthase, type I: LQ955_07010; geranylgeranyl diphosphate synthase, type II: LQ955_14605.
(3) trans,trans-Farnesyl diphosphate + Isopentenyl diphosphate <=> Geranylgeranyl diphosphate. trans,trans-Farnesyl diphosphate + Isopentenyl diphosphate <=> Diphosphate + Geranylgeranyl diphosphate (R02061, EC 2.5.1.29). Catalysed by geranylgeranyl diphosphate synthase, type I: LQ955_07010; geranylgeranyl diphosphate synthase, type II: LQ955_14605.

Cysteine biosynthesis, serine => cysteine (module M00021, complete in this genome):
(1) L-Serine <=> O-Acetyl-L-serine. L-Serine + Acetyl-CoA <=> O-Acetyl-L-serine + CoA (R00586, EC 2.3.1.30). Catalysed by serine O-acetyltransferase: cysE (LQ955_04240).
(2) O-Acetyl-L-serine + Hydrogen sulfide <=> L-Cysteine. O-Acetyl-L-serine + Hydrogen sulfide <=> L-Cysteine + Acetate (R00897, EC 2.5.1.47). Catalysed by cysteine synthase: cysK (LQ955_04245).

Heme biosynthesis, plants and bacteria, glutamate => heme (module M00121, partly present):
(1) L-Glutamate <=> L-Glutamyl-tRNA(Glu). tRNA(Glu) + L-Glutamate + ATP <=> L-Glutamyl-tRNA(Glu) + Diphosphate + AMP (R05578, EC 6.1.1.17). Catalysed by glutamyl-tRNA synthetase: gltX (LQ955_11460).
(2) L-Glutamyl-tRNA(Glu) <=> (S)-4-Amino-5-oxopentanoate. Reaction R04109. No gene is listed for this step.
(3) (S)-4-Amino-5-oxopentanoate <=> 5-Aminolevulinate. 5-Aminolevulinate <=> (S)-4-Amino-5-oxopentanoate (R02272, EC 5.4.3.8). Catalysed by glutamate-1-semialdehyde 2,1-aminomutase: LQ955_15630.
(4) 5-Aminolevulinate <=> Porphobilinogen. 2 5-Aminolevulinate <=> Porphobilinogen + 2 H2O (R00036, EC 4.2.1.24). Catalysed by porphobilinogen synthase: hemB (LQ955_15625).
(5) Porphobilinogen <=> Hydroxymethylbilane. 4 Porphobilinogen + H2O <=> Hydroxymethylbilane + 4 Ammonia (R00084, EC 2.5.1.61). Catalysed by hydroxymethylbilane synthase: hemC (LQ955_15615).
(6) Hydroxymethylbilane <=> Uroporphyrinogen III. Hydroxymethylbilane <=> Uroporphyrinogen III + H2O (R03165, EC 4.2.1.75). Catalysed by uroporphyrinogen-III synthase: LQ955_15620.
(7) Uroporphyrinogen III <=> Coproporphyrinogen III. Uroporphyrinogen III <=> Coproporphyrinogen III + 4 CO2 (R03197, EC 4.1.1.37). Catalysed by uroporphyrinogen decarboxylase: LQ955_15580.
(8) Coproporphyrinogen III <=> Protoporphyrinogen IX. Reaction R03220 or R06895. No gene is listed for this step.
(9) Protoporphyrinogen IX => Protoporphyrin. Reaction R03222 or R09489 or R12605. No gene is listed for this step.
(10) Protoporphyrin <=> Heme. Protoporphyrin + Fe2+ <=> Heme + 2 H+ (R00310, EC 4.98.1.1). Catalysed by protoporphyrin/coproporphyrin ferrochelatase: LQ955_15610.

Shikimate pathway, phosphoenolpyruvate + erythrose-4P => chorismate (module M00022, partly present):
(1) Phosphoenolpyruvate + D-Erythrose 4-phosphate <=> 2-Dehydro-3-deoxy-D-arabino-heptonate 7-phosphate. Phosphoenolpyruvate + D-Erythrose 4-phosphate + H2O <=> 2-Dehydro-3-deoxy-D-arabino-heptonate 7-phosphate + Orthophosphate (R01826, EC 2.5.1.54). Catalysed by 3-deoxy-7-phosphoheptulonate synthase: LQ955_07025.
(2) 2-Dehydro-3-deoxy-D-arabino-heptonate 7-phosphate <=> 3-Dehydroquinate. 2-Dehydro-3-deoxy-D-arabino-heptonate 7-phosphate <=> 3-Dehydroquinate + Orthophosphate (R03083, EC 4.2.3.4). Catalysed by 3-dehydroquinate synthase: aroB (LQ955_05920).
(3) 3-Dehydroquinate <=> 3-Dehydroshikimate. 3-Dehydroquinate <=> 3-Dehydroshikimate + H2O (R03084, EC 4.2.1.10). Catalysed by 3-dehydroquinate dehydratase II: LQ955_05925.
(4) 3-Dehydroshikimate <=> Shikimate. Reaction R02413. No gene is listed for this step.
(5) Shikimate <=> Shikimate 3-phosphate. ATP + Shikimate <=> ADP + Shikimate 3-phosphate (R02412, EC 2.7.1.71). Catalysed by shikimate kinase: LQ955_05915.
(6) Shikimate 3-phosphate <=> 5-O-(1-Carboxyvinyl)-3-phosphoshikimate. Phosphoenolpyruvate + Shikimate 3-phosphate <=> Orthophosphate + 5-O-(1-Carboxyvinyl)-3-phosphoshikimate (R03460, EC 2.5.1.19). Catalysed by 3-phosphoshikimate 1-carboxyvinyltransferase: aroA (LQ955_04260).
(7) 5-O-(1-Carboxyvinyl)-3-phosphoshikimate <=> Chorismate. 5-O-(1-Carboxyvinyl)-3-phosphoshikimate <=> Chorismate + Orthophosphate (R01714, EC 4.2.3.5). Catalysed by chorismate synthase: aroC (LQ955_05910).

Tryptophan biosynthesis, chorismate => tryptophan (module M00023, partly present):
(1) Chorismate <=> Anthranilate. Chorismate + Ammonia <=> Anthranilate + Pyruvate + H2O (R00985, EC 4.1.3.27). Catalysed by anthranilate synthase component I: LQ955_06040. Alternatively: Chorismate + L-Glutamine <=> Anthranilate + Pyruvate + L-Glutamate (R00986, EC 4.1.3.27). Catalysed by anthranilate synthase component I: LQ955_06040.
(2) Anthranilate <=> N-(5-Phospho-D-ribosyl)anthranilate. N-(5-Phospho-D-ribosyl)anthranilate + Diphosphate <=> Anthranilate + 5-Phospho-alpha-D-ribose 1-diphosphate (R01073, EC 2.4.2.18). Catalysed by anthranilate phosphoribosyltransferase: trpD (LQ955_06820).
(3) N-(5-Phospho-D-ribosyl)anthranilate <=> 1-(2-Carboxyphenylamino)-1-deoxy-D-ribulose 5-phosphate (R03509, EC 5.3.1.24). Catalysed by phosphoribosyl isomerase A: priA.
(4) 1-(2-Carboxyphenylamino)-1-deoxy-D-ribulose 5-phosphate <=> Indoleglycerol phosphate. 1-(2-Carboxyphenylamino)-1-deoxy-D-ribulose 5-phosphate <=> Indoleglycerol phosphate + CO2 + H2O (R03508, EC 4.1.1.48). Catalysed by indole-3-glycerol phosphate synthase: trpC (LQ955_06055).
(5) Indoleglycerol phosphate <=> L-Tryptophan. L-Serine + Indoleglycerol phosphate <=> L-Tryptophan + D-Glyceraldehyde 3-phosphate + H2O (R02722, EC 4.2.1.20). Catalysed by tryptophan synthase alpha chain: trpA (LQ955_06065); tryptophan synthase beta chain: trpB (LQ955_06060).

Lysine biosynthesis, DAP aminotransferase pathway, aspartate => lysine (module M00527, partly present):
(1) L-Aspartate <=> 4-Phospho-L-aspartate. Reaction R00480 (LQ955_12730), as in step 1 of module M00018.
(2) 4-Phospho-L-aspartate <=> L-Aspartate 4-semialdehyde. Reaction R02291 (LQ955_12720), as in step 2 of module M00018.
(3) L-Aspartate 4-semialdehyde <=> (2S,4S)-4-Hydroxy-2,3,4,5-tetrahydrodipicolinate. L-Aspartate 4-semialdehyde + Pyruvate <=> (2S,4S)-4-Hydroxy-2,3,4,5-tetrahydrodipicolinate + H2O (R10147, EC 4.3.3.7). Catalysed by 4-hydroxy-tetrahydrodipicolinate synthase: dapA (LQ955_08395).
(4) (2S,4S)-4-Hydroxy-2,3,4,5-tetrahydrodipicolinate <=> 2,3,4,5-Tetrahydrodipicolinate. Reaction R04198 or R04199. No gene is listed for this step.
(5) 2,3,4,5-Tetrahydrodipicolinate <=> LL-2,6-Diaminoheptanedioate. Reaction R07613. No gene is listed for this step.
(6) LL-2,6-Diaminoheptanedioate <=> meso-2,6-Diaminoheptanedioate (R02735, EC 5.1.1.7). Catalysed by diaminopimelate epimerase: dapF (LQ955_08315).
(7) meso-2,6-Diaminoheptanedioate <=> L-Lysine. meso-2,6-Diaminoheptanedioate <=> L-Lysine + CO2 (R00451, EC 4.1.1.20). Catalysed by diaminopimelate decarboxylase: lysA (LQ955_04495).

Glyoxylate cycle (module M00012, partly present):
(1) Acetyl-CoA + Oxaloacetate <=> Citrate. Citrate + CoA <=> Acetyl-CoA + H2O + Oxaloacetate (R00351, EC 2.3.3.1, 2.3.3.5). Catalysed by citrate synthase: LQ955_03705, LQ955_04850; 2-methylcitrate synthase: LQ955_19890.
(2) Citrate <=> cis-Aconitate. Citrate <=> cis-Aconitate + H2O (R01325, EC 4.2.1.3). Catalysed by aconitate hydratase A / 2-methylisocitrate dehydratase: acnA (LQ955_05600).
(3) cis-Aconitate <=> Isocitrate. Isocitrate <=> cis-Aconitate + H2O (R01900, EC 4.2.1.3). Catalysed by aconitate hydratase A / 2-methylisocitrate dehydratase: acnA.
(4) Isocitrate <=> Glyoxylate. Isocitrate <=> Succinate + Glyoxylate (R00479, EC 4.1.3.1). Catalysed by isocitrate/methylisocitrate lyase: LQ955_13115.
(5) Acetyl-CoA + Glyoxylate <=> (S)-Malate. (S)-Malate + CoA <=> Acetyl-CoA + H2O + Glyoxylate (R00472, EC 2.3.3.9). Catalysed by malate synthase: LQ955_13105, aceB (LQ955_13110).
(6) (S)-Malate <=> Oxaloacetate. Reaction R00342. No gene is listed for this step.

Pantothenate biosynthesis, valine/L-aspartate => pantothenate (module M00119, partly present):
(1) L-Valine <=> 3-Methyl-2-oxobutanoic acid. Reaction R01214 (LQ955_11485), as in step 5 of module M00019.
(2) 3-Methyl-2-oxobutanoic acid <=> 2-Dehydropantoate. 5,10-Methylenetetrahydrofolate + 3-Methyl-2-oxobutanoic acid + H2O <=> Tetrahydrofolate + 2-Dehydropantoate (R01226, EC 2.1.2.11). Catalysed by 3-methyl-2-oxobutanoate hydroxymethyltransferase: panB (LQ955_05425).
(3) 2-Dehydropantoate <=> (R)-Pantoate. (R)-Pantoate + NADP+ <=> 2-Dehydropantoate + NADPH + H+ (R02472, EC 1.1.1.169). Catalysed by 2-dehydropantoate 2-reductase: LQ955_01670, LQ955_14835, LQ955_16180.
(4) New starting compound: L-Aspartate <=> beta-Alanine. L-Aspartate <=> beta-Alanine + CO2 (R00489, EC 4.1.1.15). Catalysed by glutamate decarboxylase: LQ955_18860.
(5) (R)-Pantoate + beta-Alanine <=> Pantothenate. ATP + (R)-Pantoate + beta-Alanine <=> AMP + Diphosphate + Pantothenate (R02473, EC 6.3.2.1). Catalysed by pantoate--beta-alanine ligase: LQ955_19200.

Trehalose biosynthesis, D-glucose-1P => trehalose (module M00565, partly present):
(1) D-Glucose 1-phosphate <=> ADP-glucose. ATP + D-Glucose 1-phosphate <=> Diphosphate + ADP-glucose (R00948, EC 2.7.7.27). Catalysed by glucose-1-phosphate adenylyltransferase: LQ955_06330.
(2) ADP-glucose <=> Amylose. Reaction R02421. No gene is listed for this step.
(3) Amylose <=> Starch (R02110, EC 2.4.1.18). Catalysed by 1,4-alpha-glucan branching enzyme: glgB (LQ955_09650).
(4) Starch <=> Maltodextrin. Starch + n H2O <=> (n+1) Maltodextrin (R11261, EC 3.2.1.68). Catalysed by isoamylase: glgX (LQ955_06760), glgX (LQ955_09485).
(5) Maltodextrin <=> 1-alpha-D-[(1->4)-alpha-D-Glucosyl](n-1)-alpha-D-glucopyranoside (R01824, EC 5.4.99.15). Catalysed by (1->4)-alpha-D-glucan 1-alpha-D-glucosylmutase: treY (LQ955_09490).
(6) 1-alpha-D-[(1->4)-alpha-D-Glucosyl](n-1)-alpha-D-glucopyranoside <=> alpha,alpha-Trehalose. 1-alpha-D-[(1->4)-alpha-D-Glucosyl](n-1)-alpha-D-glucopyranoside + H2O <=> alpha,alpha-Trehalose + Maltodextrin (R11256, EC 3.2.1.141). Catalysed by maltooligosyltrehalose trehalohydrolase: treZ (LQ955_09495).

Phenylalanine biosynthesis, chorismate => phenylpyruvate => phenylalanine (module M00024, partly present):
(1) Chorismate <=> Prephenate (R01715, EC 5.4.99.5). Catalysed by chorismate mutase: LQ955_18220.
(2) Prephenate <=> Phenylpyruvate. Prephenate <=> Phenylpyruvate + H2O + CO2 (R01373, EC 4.2.1.51). Catalysed by prephenate dehydratase: pheA (LQ955_16535).
(3) Phenylpyruvate <=> L-Phenylalanine. L-Phenylalanine + 2-Oxoglutarate <=> Phenylpyruvate + L-Glutamate (R00694, EC 2.6.1.1, 2.6.1.9). Catalysed by aspartate aminotransferase: LQ955_13245; histidinol-phosphate aminotransferase: LQ955_08290, LQ955_16015.

Further reactions:
  OPC8-CoA <=> trans-2-Enoyl-OPC8-CoA. OPC8-CoA + FAD <=> trans-2-Enoyl-OPC8-CoA + FADH2 (R07888, EC 1.3.3.6). Catalysed by acyl-CoA oxidase: LQ955_18595.
  3-Oxo-OPC8-CoA <=> OPC6-CoA. OPC6-CoA + Acetyl-CoA <=> CoA + 3-Oxo-OPC8-CoA (R07891, EC 2.3.1.16). Catalysed by acetyl-CoA acyltransferase: LQ955_14125, LQ955_05620.
  OPC6-CoA <=> trans-2-Enoyl-OPC6-CoA. OPC6-CoA + FAD <=> trans-2-Enoyl-OPC6-CoA + FADH2 (R07892, EC 1.3.3.6). Catalysed by acyl-CoA oxidase: LQ955_18595.
  3-Oxo-OPC6-CoA <=> OPC4-CoA. OPC4-CoA + Acetyl-CoA <=> CoA + 3-Oxo-OPC6-CoA (R07895, EC 2.3.1.16). Catalysed by acetyl-CoA acyltransferase: LQ955_14125, LQ955_05620.
  OPC4-CoA <=> trans-2-Enoyl-OPC4-CoA. OPC4-CoA + FAD <=> trans-2-Enoyl-OPC4-CoA + FADH2 (R07896, EC 1.3.3.6). Catalysed by acyl-CoA oxidase: LQ955_18595.
  3-Oxo-OPC4-CoA <=> (+)-7-Isojasmonic acid CoA. (+)-7-Isojasmonic acid CoA + Acetyl-CoA <=> CoA + 3-Oxo-OPC4-CoA (R07899, EC 2.3.1.16). Catalysed by acetyl-CoA acyltransferase: LQ955_14125, LQ955_05620.
  Acetyl-CoA <=> Acetoacetyl-CoA. 2 Acetyl-CoA <=> CoA + Acetoacetyl-CoA (R00238, EC 2.3.1.16, 2.3.1.9). Catalysed by acetyl-CoA C-acetyltransferase: LQ955_10670, LQ955_14055, LQ955_14125, LQ955_14945, LQ955_15065; acetyl-CoA acyltransferase: LQ955_14125, LQ955_05620.
  (1R,6R)-6-Hydroxy-2-succinylcyclohexa-2,4-diene-1-carboxylate <=> 2-Succinylbenzoate. 2-Succinylbenzoate + H2O <=> (1R,6R)-6-Hydroxy-2-succinylcyclohexa-2,4-diene-1-carboxylate (R04031, EC 4.2.1.113). Catalysed by o-succinylbenzoate synthase: LQ955_13500.
  2-Succinylbenzoyl-CoA <=> 1,4-Dihydroxy-2-naphthoyl-CoA. 2-Succinylbenzoyl-CoA <=> 1,4-Dihydroxy-2-naphthoyl-CoA + H2O (R07263, EC 4.1.3.36). Catalysed by naphthoate synthase: LQ955_14065.
  2-Phosphoglycolate <=> Glycolate. 2-Phosphoglycolate + H2O <=> Glycolate + Orthophosphate (R01334, EC 3.1.3.18). Catalysed by phosphoglycolate phosphatase: LQ955_15505.
  Glycolate + Oxygen <=> Glyoxylate + Hydrogen peroxide (R00475, EC 1.1.3.15). Catalysed by glycolate dehydrogenase FAD-linked subunit: LQ955_14825.
  Hydrogen peroxide <=> Oxygen. 2 Hydrogen peroxide <=> Oxygen + 2 H2O (R00009, EC 1.11.1.6). Catalysed by catalase: LQ955_18265.
  Glyoxylate + L-Glutamate <=> 2-Oxoglutarate + Glycine. Glycine + 2-Oxoglutarate <=> Glyoxylate + L-Glutamate (R00372, EC 2.6.1.-). Catalysed by 2-aminoadipate transaminase: LQ955_15275.
  Glycine <=> L-Serine. 5,10-Methylenetetrahydrofolate + Glycine + H2O <=> Tetrahydrofolate + L-Serine (R00945, EC 2.1.2.1). Catalysed by glycine hydroxymethyltransferase: LQ955_01000.
  Glycine <=> Ammonia. Glycine + Tetrahydrofolate + NAD+ <=> 5,10-Methylenetetrahydrofolate + Ammonia + CO2 + NADH + H+ (R01221, EC 1.4.1.27). Catalysed by glycine cleavage system P protein (glycine dehydrogenase): gcvP (LQ955_03620), gcvP (LQ955_06690); dihydrolipoyl dehydrogenase: lpdA (LQ955_03310), lpdA (LQ955_05495); glycine cleavage system T protein (aminomethyltransferase): gcvT (LQ955_03610).
  1,4-Dihydroxy-2-naphthoate + all-trans-Polyprenyl diphosphate <=> Demethylmenaquinol. all-trans-Polyprenyl diphosphate + 1,4-Dihydroxy-2-naphthoate <=> Demethylmenaquinol + Diphosphate + CO2 (R10757, EC 2.5.1.74). Catalysed by 1,4-dihydroxy-2-naphthoate polyprenyltransferase: LQ955_13490.
  Demethylmenaquinol <=> Menaquinol. Demethylmenaquinol + S-Adenosyl-L-methionine <=> Menaquinol + S-Adenosyl-L-homocysteine (R09736, EC 2.1.1.163). Catalysed by demethylmenaquinone methyltransferase / 2-methoxy-6-polyprenyl-1,4-benzoquinol methylase: LQ955_13455.
  2-Methoxy-6-all-trans-polyprenyl-1,4-benzoquinol <=> 5-Methoxy-2-methyl-3-(all-trans-polyprenyl)benzene-1,4-diol. S-Adenosyl-L-methionine + 2-Methoxy-6-all-trans-polyprenyl-1,4-benzoquinol <=> S-Adenosyl-L-homocysteine + 5-Methoxy-2-methyl-3-(all-trans-polyprenyl)benzene-1,4-diol (R09737, EC 2.1.1.201). Catalysed by demethylmenaquinone methyltransferase / 2-methoxy-6-polyprenyl-1,4-benzoquinol methylase: LQ955_13455.
  D-Fructose 6-phosphate <=> D-Mannose 6-phosphate. D-Mannose 6-phosphate <=> D-Fructose 6-phosphate (R00772, EC 5.3.1.8). Catalysed by mannose-6-phosphate isomerase: manA (LQ955_11805).
  D-Mannose 6-phosphate <=> D-Mannose 1-phosphate (R01818, EC 5.4.2.8). Catalysed by phosphomannomutase: LQ955_12040.
  D-Mannose 1-phosphate <=> GDP-mannose. GTP + D-Mannose 1-phosphate <=> Diphosphate + GDP-mannose (R00885, EC 2.7.7.13). Catalysed by mannose-1-phosphate guanylyltransferase: LQ955_12100.
  L-Galactose <=> L-Galactono-1,4-lactone. L-Galactose + NAD+ <=> L-Galactono-1,4-lactone + NADH + H+ (R07675, EC 1.1.1.122). Catalysed by D-threo-aldose 1-dehydrogenase: LQ955_17285.
  Anthraniloyl-CoA <=> 2-Methylquinolin-4-ol. Anthraniloyl-CoA + 2 Malonyl-CoA <=> 2-Methylquinolin-4-ol + 3 CO2 + 3 CoA (R12049, EC 2.3.1.-). Catalysed by acyl carrier protein: LQ955_05225.
  Indoleglycerol phosphate <=> Indole. Indoleglycerol phosphate <=> Indole + D-Glyceraldehyde 3-phosphate (R02340, EC 4.2.1.20). Catalysed by tryptophan synthase alpha chain: trpA; tryptophan synthase beta chain: trpB.
  L-Methionine <=> S-Adenosyl-L-methionine. Orthophosphate + Diphosphate + S-Adenosyl-L-methionine <=> ATP + L-Methionine + H2O (R00177, EC 2.5.1.6). Catalysed by S-adenosylmethionine synthetase: metK (LQ955_05990).
  L-Arogenate <=> L-Phenylalanine. L-Arogenate <=> L-Phenylalanine + H2O + CO2 (R00691, EC 4.2.1.51). Catalysed by prephenate dehydratase: pheA.
  trans,trans-Farnesyl diphosphate <=> di-trans,poly-cis-Undecaprenyl diphosphate. trans,trans-Farnesyl diphosphate + 8 Isopentenyl diphosphate <=> di-trans,poly-cis-Undecaprenyl diphosphate + 8 Diphosphate (R06447, EC 2.5.1.31). Catalysed by undecaprenyl diphosphate synthase: LQ955_05125.
  Acyl-carrier protein + Malonyl-CoA <=> Malonyl-[acyl-carrier protein]. Malonyl-CoA + Acyl-carrier protein <=> CoA + Malonyl-[acyl-carrier protein] (R01626, EC 2.3.1.39). Catalysed by [acyl-carrier-protein] S-malonyltransferase: LQ955_05235.
  Acetyl-CoA <=> Malonyl-CoA. ATP + Acetyl-CoA + HCO3- <=> ADP + Orthophosphate + Malonyl-CoA (R00742, EC 6.4.1.2). Catalysed by acetyl-CoA/propionyl-CoA/long-chain acyl-CoA carboxylase, biotin carboxylase, biotin carboxyl carrier protein: LQ955_12000.
  Acetaldehyde <=> Acetate. Acetaldehyde + NAD+ + H2O <=> Acetate + NADH + H+ (R00710, EC 1.2.1.3). Catalysed by aldehyde dehydrogenase (NAD+): LQ955_04825, LQ955_04965, LQ955_13970, LQ955_13975, LQ955_17050, LQ955_17470.
  Acetate <=> Acetyl-CoA. ATP + Acetate + CoA <=> AMP + Diphosphate + Acetyl-CoA (R00235, EC 6.2.1.1). Catalysed by acetyl-CoA synthetase: acs (LQ955_05365), acs (LQ955_12285), LQ955_14100, LQ955_17680.
  Propanoyl-CoA + Acetyl-CoA <=> 2-Methylacetoacetyl-CoA. Propanoyl-CoA + Acetyl-CoA <=> CoA + 2-Methylacetoacetyl-CoA (R00927, EC 2.3.1.16). Catalysed by acetyl-CoA acyltransferase: LQ955_14125, LQ955_05620.
  cis-beta-D-Glucosyl-2-hydroxycinnamate <=> cis-2-Hydroxycinnamate. cis-beta-D-Glucosyl-2-hydroxycinnamate + H2O <=> cis-2-Hydroxycinnamate + D-Glucose (R04998, EC 3.2.1.21). Catalysed by beta-glucosidase: LQ955_07780; beta-glucosidase: LQ955_00190, LQ955_03405, LQ955_11610.
  Acetaldehyde <=> Acetate. Acetaldehyde + NADP+ + H2O <=> Acetate + NADPH + H+ (R00711, EC 1.2.1.-). Catalysed by aldehyde dehydrogenase: LQ955_07290.
  Malonyl-CoA <=> Dodecanoyl-[acyl-carrier protein]. Malonyl-CoA + Acetyl-CoA <=> Dodecanoyl-[acyl-carrier protein] (R11671). Catalysed by 3-oxoacyl-[acyl-carrier protein] reductase: fabG (LQ955_06320), LQ955_09330, LQ955_14120, LQ955_17935; [acyl-carrier-protein] S-malonyltransferase: LQ955_05235.
  L-Aspartate <=> Oxaloacetate. L-Aspartate + 2-Oxoglutarate <=> Oxaloacetate + L-Glutamate (R00355, EC 2.6.1.1). Catalysed by aspartate aminotransferase: LQ955_13245.
  Phosphoenolpyruvate + Glycerone <=> Pyruvate + Glycerone phosphate (R01012, EC 2.7.1.121). Catalysed by phosphoenolpyruvate---glycerone phosphotransferase subunit DhaK: dhaK (LQ955_06810), dhaK (LQ955_07240).
  Pyruvate <=> Phosphoenolpyruvate. ATP + Pyruvate + H2O <=> AMP + Phosphoenolpyruvate + Orthophosphate (R00199, EC 2.7.9.2). Catalysed by pyruvate, water dikinase: ppsA (LQ955_17820).
  Pyruvate <=> Phosphoenolpyruvate. ATP + Pyruvate <=> ADP + Phosphoenolpyruvate (R00200, EC 2.7.1.40). Catalysed by pyruvate kinase: pyk (LQ955_06085).
  Pyruvate <=> Acetyl-CoA. Pyruvate + CoA + NAD+ <=> Acetyl-CoA + CO2 + NADH + H+ (R00209, EC 1.2.1.104). Catalysed by pyruvate dehydrogenase E1 component: aceE (LQ955_05245); dihydrolipoyl dehydrogenase: lpdA; pyruvate dehydrogenase E2 component (dihydrolipoyllysine-residue acetyltransferase): sucB (LQ955_05490).
  Oxaloacetate <=> Phosphoenolpyruvate. GTP + Oxaloacetate <=> GDP + Phosphoenolpyruvate + CO2 (R00431, EC 4.1.1.32). Catalysed by phosphoenolpyruvate carboxykinase (GTP): LQ955_09075.
